Lipids in an organism or community that the file does not name
Subsystem of SRR9206341.asm1 (Gibbons-Lab/2021_microbiome_course_data), a genome-scale metabolic model of an organism or community that the file does not name. It holds 5 reactions and 6 genes.
The model file names no subsystems; reactions are grouped by the subsystem or pathway that their identifiers have in BiGG, VMH, KEGG or MetaCyc, so a group may be only a fragment of its pathway.

1. Acetyl CoA C acyltransferase  decanoyl CoA, EC 2.3.1.16
   Acetyl-CoA + Decanoyl CoA <=> 3-Oxododecanoyl-CoA + Coenzyme A  (cytosol)

2. Acyl CoA dehydrogenase  2 methylbutnoyl CoA, EC 1.3.99.2
   2 2-Methylbutanoyl-CoA + O2 => 2 Trans-2-Methylbut-2-enoyl-CoA + 2 H2O  (cytosol)
   Genes: k141_67_49

3. Acyl CoA dehydrogenase  decanoyl CoA, EC 1.3.99.3
   Decanoyl CoA + Nicotinamide adenine dinucleotide <=> Trans-Dec-2-enoyl-CoA + H+ + Nicotinamide adenine dinucleotide - reduced  (cytosol)
   Genes: k141_67_49

4. Acyl-CoA dehydrogenase (hexadecanoyl-CoA)
   Nicotinamide adenine dinucleotide + Palmitoyl-CoA (n-C16:0CoA) <=> H+ + Trans-Hexadec-2-enoyl-CoA + Nicotinamide adenine dinucleotide - reduced  (cytosol)
   Genes: k141_67_49

5. B-ketoacyl synthetase (n-C14:0), EC 2.3.1.41
   Acetyl-CoA + 17 H+ + 6 Malonyl CoA + 12 Nicotinamide adenine dinucleotide phosphate - reduced => 6 CO2 + 7 Coenzyme A + 5 H2O + 12 Nicotinamide adenine dinucleotide phosphate + Tetradecanoate (n-C14:0)  (cytosol)
   Genes: (k141_10_8 and k141_45_57 and k141_49_2 and k141_50_69) or (k141_10_8 and k141_45_57 and k141_49_2 and k141_50_69 and k141_69_165)